KBase model GCF_000982715.1: Reactions with no subsystem (part 1 of 3)
Organism: Rhodococcus aetherivorans
227 reactions and 335 genes.

1. FACOAL160(ISO) (rxn05250_c0), EC 6.2.1.3
   ATP + CoA + fa6 => PPi + AMP + fa6coa  (cytosol)
   Genes: AAT18_RS04455 and AAT18_RS24705 and AAT18_RS02955 and AAT18_RS08615 and AAT18_RS23790 and AAT18_RS24880 and AAT18_RS05660 and AAT18_RS21850 and AAT18_RS06415 and AAT18_RS24620 and AAT18_RS04005 and AAT18_RS20650 and AAT18_RS23685 and AAT18_RS26155 and AAT18_RS22830 and AAT18_RS11555 and AAT18_RS26340 and AAT18_RS05355 and AAT18_RS21570 and AAT18_RS04170 and AAT18_RS24460 and AAT18_RS05435 and AAT18_RS21705 and AAT18_RS00580 and AAT18_RS08655 and AAT18_RS25600 and AAT18_RS09285 and AAT18_RS24955 and AAT18_RS02530 and AAT18_RS18335 and AAT18_RS24750 and AAT18_RS03850 and AAT18_RS16805 and AAT18_RS04195 and AAT18_RS16695 and AAT18_RS04765 and AAT18_RS21440 and AAT18_RS00455 and AAT18_RS04420 and AAT18_RS09760 and AAT18_RS08315 and AAT18_RS02115 and AAT18_RS05465 and AAT18_RS17400 and AAT18_RS02160 and AAT18_RS25125 and AAT18_RS21545 and AAT18_RS23510 and AAT18_RS09220 and AAT18_RS08355 and AAT18_RS21860 and AAT18_RS14610 and AAT18_RS07230 and AAT18_RS22160 and AAT18_RS09745 and AAT18_RS25090 and AAT18_RS15740

2. isohexadecanoyl-1-acylglycerol-3-phosphate O-acyltransferase (rxn10219_c0), EC 2.3.1.51
   fa6coa + 1-isohexadecanoyl-sn-glycerol 3-phosphate => CoA + H+ + 1,2-diisohexadecanoyl-sn-glycerol 3-phosphate  (cytosol)
   Genes: AAT18_RS16420 and AAT18_RS01315 and AAT18_RS05755

3. isohexadecanoyl-phosphatidate cytidylyltransferase (rxn10225_c0), EC 2.7.7.41
   CTP + 1,2-diisohexadecanoyl-sn-glycerol 3-phosphate <=> PPi + H+ + CDP-1,2-diisohexadecanoylglycerol  (cytosol)
   Genes: AAT18_RS11465

4. isohexadecanoyl-CDPdiacylglycerol-serine O-phosphatidyltransferase (rxn10231_c0), EC 2.7.8.8
   L-Serine + CDP-1,2-diisohexadecanoylglycerol => CMP + 2 H+ + Diisohexadecanoylphosphatidylserine  (cytosol)
   Genes: AAT18_RS19930

5. isohexadecanoyl-phosphatidylserine decarboxylase (rxn10237_c0), EC 4.1.1.65
   2 H+ + Diisohexadecanoylphosphatidylserine <=> CO2 + Diisohexadecanoylphosphatidylethanolamine  (cytosol)
   Genes: AAT18_RS19925

6. isohexadecanoyl-CDPdiacylglycerol:sn-glycerol-3-phosphate 3-phosphatidyltransferase (rxn10264_c0), EC 2.7.8.5
   Glycerol-3-phosphate + CDP-1,2-diisohexadecanoylglycerol <=> CMP + Diisohexadecanoylphosphatidylglycerophosphate  (cytosol)
   Genes: AAT18_RS11785 and AAT18_RS12400 and AAT18_RS14115

7. isohexadecanoyl-glycerol-3-phosphate O-acyltransferase (rxn10210_c0), EC 2.3.1.15
   Glycerol-3-phosphate + fa6coa => CoA + 1-isohexadecanoyl-sn-glycerol 3-phosphate  (cytosol)
   Genes: AAT18_RS05760

8. 14-methyl-pentadecanoyl-ACP:[acyl-carrier-protein] transferase (rxn05456_c0), EC 2.3.1.0
   CoA + 2 H+ + 14-methyl-pentadecanoyl-ACP <=> fa6coa + ACP  (cytosol)
   Genes: AAT18_RS14385 and AAT18_RS15805

9. [Acyl-carrier-protein] acetyltransferase (rxn05457_c0)
   CoA + Myristoyl-ACP <=> Myristoyl-CoA + ACP  (cytosol)
   Genes: AAT18_RS14385 and AAT18_RS15805

10. myristoyl-glycerol-3-phosphate O-acyltransferase (rxn10203_c0), EC 2.3.1.15
   Glycerol-3-phosphate + Myristoyl-CoA => CoA + 1-tetradecanoyl-sn-glycerol 3-phosphate  (cytosol)
   Genes: AAT18_RS05760

11. myristoyl-1-acylglycerol-3-phosphate O-acyltransferase (rxn10212_c0), EC 2.3.1.51
   H+ + Myristoyl-CoA + 1-tetradecanoyl-sn-glycerol 3-phosphate => CoA + 1,2-ditetradecanoyl-sn-glycerol 3-phosphate  (cytosol)
   Genes: AAT18_RS16420 and AAT18_RS01315 and AAT18_RS05755

12. stearyl-ACP:[acyl-carrier-protein] transferase (rxn05459_c0), EC 2.3.1.3
   CoA + H+ + Octodecanoyl-ACP <=> strcoa + ACP  (cytosol)
   Genes: AAT18_RS14385 and AAT18_RS15805

13. stearoyl-1-acylglycerol-3-phosphate O-acyltransferase (rxn10213_c0), EC 2.3.1.51
   H+ + strcoa + 1-octadecanoyl-sn-glycerol 3-phosphate => CoA + 1,2-dioctadecanoyl-sn-glycerol 3-phosphate  (cytosol)
   Genes: AAT18_RS16420 and AAT18_RS01315 and AAT18_RS05755

14. 13-methyl-tetra-decanoyl-ACP:[acyl-carrier-protein] transferase (rxn05453_c0), EC 2.3.1.0
   CoA + 2 H+ + 13-methyl-tetra-decanoyl-ACP <=> fa3coa + ACP  (cytosol)
   Genes: AAT18_RS14385 and AAT18_RS15805

15. isopentadecanoyl-glycerol-3-phosphate O-acyltransferase (rxn10208_c0), EC 2.3.1.15
   Glycerol-3-phosphate + fa3coa => CoA + 1-isopentadecanoyl-sn-glycerol 3-phosphate  (cytosol)
   Genes: AAT18_RS05760

16. isopentadecanoyl-1-acylglycerol-3-phosphate O-acyltransferase (rxn10217_c0), EC 2.3.1.51
   fa3coa + 1-isopentadecanoyl-sn-glycerol 3-phosphate => CoA + H+ + 1,2-diisopentadecanoyl-sn-glycerol 3-phosphate  (cytosol)
   Genes: AAT18_RS16420 and AAT18_RS01315 and AAT18_RS05755

17. isopentadecanoyl-phosphatidate cytidylyltransferase (rxn10223_c0), EC 2.7.7.41
   CTP + 1,2-diisopentadecanoyl-sn-glycerol 3-phosphate <=> PPi + H+ + CDP-1,2-diisopentadecanoylglycerol  (cytosol)
   Genes: AAT18_RS11465

18. isopentadecanoyl-CDPdiacylglycerol:sn-glycerol-3-phosphate 3-phosphatidyltransferase (rxn10262_c0), EC 2.7.8.5
   Glycerol-3-phosphate + CDP-1,2-diisopentadecanoylglycerol <=> CMP + Diisopentadecanoylphosphatidylglycerophosphate  (cytosol)
   Genes: AAT18_RS11785 and AAT18_RS12400 and AAT18_RS14115

19. isopentadecanoyl-CDPdiacylglycerol-serine O-phosphatidyltransferase (rxn10229_c0), EC 2.7.8.8
   L-Serine + CDP-1,2-diisopentadecanoylglycerol => CMP + 2 H+ + Diisopentadecanoylphosphatidylserine  (cytosol)
   Genes: AAT18_RS19930

20. isopentadecanoyl-phosphatidylserine decarboxylase (rxn10235_c0), EC 4.1.1.65
   2 H+ + Diisopentadecanoylphosphatidylserine <=> CO2 + Diisopentadecanoylphosphatidylethanolamine  (cytosol)
   Genes: AAT18_RS19925

21. 2-methylbutanoyl-CoA:[acyl-carrier-protein] transferase (rxn05358_c0), EC 2.3.1.0
   2-Methylbutyryl-CoA + ACP <=> CoA + H+ + 2-methylbutyryl-ACP  (cytosol)
   Genes: AAT18_RS14385 and AAT18_RS15805

22. 4-methyl-3-oxo-hexanoyl-ACP:malonyl-[acyl-carrier-protein] C-acyltransferase (decarboxylating) (rxn05359_c0), EC 2.3.1.0
   Malonyl-acyl-carrierprotein- + 2-methylbutyryl-ACP => CO2 + ACP + 4-methyl-3-oxo-hexanoyl-ACP  (cytosol)
   Genes: AAT18_RS01400 and AAT18_RS22325 and AAT18_RS15815 and AAT18_RS09075 and AAT18_RS01345

23. 2-methylpropionyl-CoA:[acyl-carrier-protein] transferase (rxn05408_c0), EC 2.3.1.0
   Isobutyryl-CoA + ACP <=> CoA + H+ + isobutyryl-ACP  (cytosol)
   Genes: AAT18_RS14385 and AAT18_RS15805

24. 2-methylpropionyl-ACP:malonyl-[acyl-carrier-protein] C-acyltransferase (decarboxylating) (rxn05409_c0), EC 2.3.1.0
   Malonyl-acyl-carrierprotein- + isobutyryl-ACP => CO2 + ACP + 4-methyl-3-oxo-pentanoyl-ACP  (cytosol)
   Genes: AAT18_RS01400 and AAT18_RS22325 and AAT18_RS15815 and AAT18_RS09075 and AAT18_RS01345

25. 14-methyl-hexa-decanoyl-ACP:[acyl-carrier-protein] transferase (rxn05452_c0), EC 2.3.1.0
   CoA + 2 H+ + 14-methyl-hexa-decanoyl-ACP <=> fa12coa + ACP  (cytosol)
   Genes: AAT18_RS14385 and AAT18_RS15805

26. anteisoheptadecanoyl-1-acylglycerol-3-phosphate O-acyltransferase (rxn10215_c0), EC 2.3.1.51
   fa12coa + 1-anteisoheptadecanoyl-sn-glycerol 3-phosphate => CoA + H+ + 1,2-dianteisoheptadecanoyl-sn-glycerol 3-phosphate  (cytosol)
   Genes: AAT18_RS16420 and AAT18_RS01315 and AAT18_RS05755

27. anteisoheptadecanoyl-phosphatidate cytidylyltransferase (rxn10221_c0), EC 2.7.7.41
   CTP + 1,2-dianteisoheptadecanoyl-sn-glycerol 3-phosphate <=> PPi + H+ + CDP-1,2-dianteisoheptadecanoylglycerol  (cytosol)
   Genes: AAT18_RS11465

28. anteisoheptadecanoyl-CDPdiacylglycerol-serine O-phosphatidyltransferase (rxn10227_c0), EC 2.7.8.8
   L-Serine + CDP-1,2-dianteisoheptadecanoylglycerol => CMP + 2 H+ + Dianteisoheptadecanoylphosphatidylserine  (cytosol)
   Genes: AAT18_RS19930

29. anteisoheptadecanoyl-phosphatidylserine decarboxylase (rxn10233_c0), EC 4.1.1.65
   2 H+ + Dianteisoheptadecanoylphosphatidylserine <=> CO2 + Dianteisoheptadecanoylphosphatidylethanolamine  (cytosol)
   Genes: AAT18_RS19925

30. GramNegativeBiomass auto biomass (bio1_biomass)
   35.5403 H2O + 40.1102 ATP + 0.00309647 NAD + 0.00309647 NADP + 0.00309647 CoA + 0.00309647 FAD + 0.00309647 Pyridoxal phosphate + 0.00309647 S-Adenosyl-L-methionine + 0.219088 L-Glutamate + 0.00309647 Heme + 0.00309647 Mn2+ + 0.50987 Glycine + 0.00309647 Zn2+ + 0.427934 L-Alanine + 0.135407 GTP + 0.285438 L-Lysine + 0.200831 L-Aspartate + 0.00309647 GSH + 0.00309647 Sulfate + 0.246697 L-Arginine + 0.0841036 CTP + 0.219088 L-Glutamine + 0.179456 L-Serine + 0.00309647 TPP + 0.00309647 Cu2+ + 0.127801 L-Methionine + 0.0908319 UTP + 0.00309647 Ca2+ + 0.0472019 L-Tryptophan + 0.154519 L-Phenylalanine + 0.120677 L-Tyrosine + 0.0761465 L-Cysteine + 0.00309647 Tetrahydrofolate + 0.00309647 Cl- + 0.375389 L-Leucine + 0.00941815 dATP + 0.00309647 Putrescine + 0.0792636 L-Histidine + 0.184355 L-Proline + 0.200831 L-Asparagine + 0.00309647 Co2+ + 0.352233 L-Valine + 0.211073 L-Threonine + 0.00309647 Calomide + 0.00309647 10-Formyltetrahydrofolate + 0.00309647 K+ + 0.00309647 Riboflavin + 0.0226164 dGTP + 0.00309647 Mg + 0.00309647 Spermidine + 0.241799 L-Isoleucine + 0.00309647 5-Methyltetrahydrofolate + 0.0226164 dCTP + 0.00941815 TTP + 0.00309647 Siroheme + 0.0250106 Bactoprenyl diphosphate + 0.00309647 Fe2+ + 0.00309647 fe3 + 0.00309647 ACP + 0.00309647 2-Demethylmenaquinone 8 + 0.0250106 core oligosaccharide lipid A + 0.00309647 Menaquinone 8 + 0.010648 phosphatidylethanolamine dioctadecanoyl + 0.010648 Phosphatidylglycerol dioctadecanoyl + 0.00309647 Ubiquinone-8 + 0.0250106 Peptidoglycan polymer (n subunits) + 0.010648 Diisoheptadecanoylphosphatidylethanolamine + 0.010648 Dianteisoheptadecanoylphosphatidylethanolamine + 0.010648 Diisoheptadecanoylphosphatidylglycerol + 0.010648 Dianteisoheptadecanoylphosphatidylglycerol + 0.010648 Stearoylcardiolipin (B. subtilis) + 0.010648 Isoheptadecanoylcardiolipin (B. subtilis) + 0.010648 Anteisoheptadecanoylcardiolipin (B. subtilis) + Protein biosynthesis + DNA replication + RNA transcription => 40 ADP + 39.9969 Phosphate + 0.484587 PPi + 40 H+ + 0.00309647 Dimethylbenzimidazole + 0.00309647 Cobinamide + Biomass + 0.00309647 apo-ACP + 0.0250106 Peptidoglycan polymer (n-1 subunits)  (cytosol)

31. Peptidoglycan subunit synthesis (rxn10199_c0)
   Undecaprenyl-diphospho-N-acetylmuramoyl--N-acetylglucosamine-L-ala-D-glu-meso-2-6-diaminopimeloyl-D-ala-D-ala + Peptidoglycan polymer (n-1 subunits) <=> Bactoprenyl diphosphate + Peptidoglycan polymer (n subunits)  (cytosol)
   Genes: AAT18_RS03145 and AAT18_RS25900 and AAT18_RS25965

32. anteisoheptadecanoyl-CDPdiacylglycerol:sn-glycerol-3-phosphate 3-phosphatidyltransferase (rxn10260_c0), EC 2.7.8.5
   Glycerol-3-phosphate + CDP-1,2-dianteisoheptadecanoylglycerol <=> CMP + Dianteisoheptadecanoylphosphatidylglycerophosphate  (cytosol)
   Genes: AAT18_RS11785 and AAT18_RS12400 and AAT18_RS14115

33. anteisoheptadecanoyl-Phosphatidylglycerophosphate phosphohydrolase (rxn10266_c0), EC 3.1.3.27
   H2O + Dianteisoheptadecanoylphosphatidylglycerophosphate => Phosphate + H+ + Dianteisoheptadecanoylphosphatidylglycerol  (cytosol)

34. anteisoheptadecanoyl-cardiolipin synthase (rxn10338_c0)
   2 Dianteisoheptadecanoylphosphatidylglycerol => Glycerol + Anteisoheptadecanoylcardiolipin (B. subtilis)  (cytosol)

35. anteisoheptadecanoyl-glycerol-3-phosphate O-acyltransferase (rxn10206_c0), EC 2.3.1.15
   Glycerol-3-phosphate + fa12coa => CoA + 1-anteisoheptadecanoyl-sn-glycerol 3-phosphate  (cytosol)
   Genes: AAT18_RS05760

36. 12-methyl-tetra-decanoyl-ACP:[acyl-carrier-protein] transferase (rxn05451_c0), EC 2.3.1.0
   CoA + 2 H+ + 12-methyl-tetra-decanoyl-ACP <=> fa4coa + ACP  (cytosol)
   Genes: AAT18_RS14385 and AAT18_RS15805

37. anteisopentadecanoyl-glycerol-3-phosphate O-acyltransferase (rxn10209_c0), EC 2.3.1.15
   Glycerol-3-phosphate + fa4coa => CoA + 1-anteisopentadecanoyl-sn-glycerol 3-phosphate  (cytosol)
   Genes: AAT18_RS05760

38. anteisopentadecanoyl-1-acylglycerol-3-phosphate O-acyltransferase (rxn10218_c0), EC 2.3.1.51
   fa4coa + 1-anteisopentadecanoyl-sn-glycerol 3-phosphate => CoA + H+ + 1,2-dianteisopentadecanoyl-sn-glycerol 3-phosphate  (cytosol)
   Genes: AAT18_RS16420 and AAT18_RS01315 and AAT18_RS05755

39. anteisopentadecanoyl-phosphatidate cytidylyltransferase (rxn10224_c0), EC 2.7.7.41
   CTP + 1,2-dianteisopentadecanoyl-sn-glycerol 3-phosphate <=> PPi + H+ + CDP-1,2-dianteisopentadecanoylglycerol  (cytosol)
   Genes: AAT18_RS11465

40. anteisopentadecanoyl-CDPdiacylglycerol-serine O-phosphatidyltransferase (rxn10230_c0), EC 2.7.8.8
   L-Serine + CDP-1,2-dianteisopentadecanoylglycerol => CMP + 2 H+ + Dianteisopentadecanoylphosphatidylserine  (cytosol)
   Genes: AAT18_RS19930

41. anteisopentadecanoyl-phosphatidylserine decarboxylase (rxn10236_c0), EC 4.1.1.65
   2 H+ + Dianteisopentadecanoylphosphatidylserine <=> CO2 + Dianteisopentadecanoylphosphatidylethanolamine  (cytosol)
   Genes: AAT18_RS19925

42. anteisopentadecanoyl-CDPdiacylglycerol:sn-glycerol-3-phosphate 3-phosphatidyltransferase (rxn10263_c0), EC 2.7.8.5
   Glycerol-3-phosphate + CDP-1,2-dianteisopentadecanoylglycerol <=> CMP + Dianteisopentadecanoylphosphatidylglycerophosphate  (cytosol)
   Genes: AAT18_RS11785 and AAT18_RS12400 and AAT18_RS14115

43. 12-methyl-tridecanoyl-ACP:[acyl-carrier-protein] transferase (rxn05455_c0), EC 2.3.1.0
   CoA + 2 H+ + 12-methyl-tridecanoyl-ACP <=> fa1coa + ACP  (cytosol)
   Genes: AAT18_RS14385 and AAT18_RS15805

44. isotetradecanoyl-1-acylglycerol-3-phosphate O-acyltransferase (rxn10216_c0), EC 2.3.1.51
   fa1coa + 1-isotetradecanoyl-sn-glycerol 3-phosphate => CoA + H+ + 1,2-diisotetradecanoyl-sn-glycerol 3-phosphate  (cytosol)
   Genes: AAT18_RS16420 and AAT18_RS01315 and AAT18_RS05755

45. isotetradecanoyl-phosphatidate cytidylyltransferase (rxn10222_c0), EC 2.7.7.41
   CTP + 1,2-diisotetradecanoyl-sn-glycerol 3-phosphate <=> PPi + H+ + CDP-1,2-diisotetradecanoylglycerol  (cytosol)
   Genes: AAT18_RS11465

46. isotetradecanoyl-CDPdiacylglycerol-serine O-phosphatidyltransferase (rxn10228_c0), EC 2.7.8.8
   L-Serine + CDP-1,2-diisotetradecanoylglycerol => CMP + 2 H+ + Diisotetradecanoylphosphatidylserine  (cytosol)
   Genes: AAT18_RS19930

47. isotetradecanoyl-phosphatidylserine decarboxylase (rxn10234_c0), EC 4.1.1.65
   2 H+ + Diisotetradecanoylphosphatidylserine <=> CO2 + Diisotetradecanoylphosphatidylethanolamine  (cytosol)
   Genes: AAT18_RS19925

48. isotetradecanoyl-CDPdiacylglycerol:sn-glycerol-3-phosphate 3-phosphatidyltransferase (rxn10261_c0), EC 2.7.8.5
   Glycerol-3-phosphate + CDP-1,2-diisotetradecanoylglycerol <=> CMP + Diisotetradecanoylphosphatidylglycerophosphate  (cytosol)
   Genes: AAT18_RS11785 and AAT18_RS12400 and AAT18_RS14115

49. isotetradecanoyl-glycerol-3-phosphate O-acyltransferase (rxn10207_c0), EC 2.3.1.15
   Glycerol-3-phosphate + fa1coa => CoA + 1-isotetradecanoyl-sn-glycerol 3-phosphate  (cytosol)
   Genes: AAT18_RS05760

50. 15-methyl-hexa-decanoyl-ACP:[acyl-carrier-protein] transferase (rxn05454_c0), EC 2.3.1.0
   CoA + 2 H+ + 15-methyl-hexa-decanoyl-ACP <=> fa11coa + ACP  (cytosol)
   Genes: AAT18_RS14385 and AAT18_RS15805

51. isoheptadecanoyl-glycerol-3-phosphate O-acyltransferase (rxn10205_c0), EC 2.3.1.15
   Glycerol-3-phosphate + fa11coa => CoA + 1-isoheptadecanoyl-sn-glycerol 3-phosphate  (cytosol)
   Genes: AAT18_RS05760

52. isoheptadecanoyl-1-acylglycerol-3-phosphate O-acyltransferase (rxn10214_c0), EC 2.3.1.51
   fa11coa + 1-isoheptadecanoyl-sn-glycerol 3-phosphate => CoA + H+ + 1,2-diisoheptadecanoyl-sn-glycerol 3-phosphate  (cytosol)
   Genes: AAT18_RS16420 and AAT18_RS01315 and AAT18_RS05755

53. isoheptadecanoyl-phosphatidate cytidylyltransferase (rxn10220_c0), EC 2.7.7.41
   CTP + 1,2-diisoheptadecanoyl-sn-glycerol 3-phosphate <=> PPi + H+ + CDP-1,2-diisoheptadecanoylglycerol  (cytosol)
   Genes: AAT18_RS11465

54. isoheptadecanoyl-CDPdiacylglycerol-serine O-phosphatidyltransferase (rxn10226_c0), EC 2.7.8.8
   L-Serine + CDP-1,2-diisoheptadecanoylglycerol => CMP + 2 H+ + Diisoheptadecanoylphosphatidylserine  (cytosol)
   Genes: AAT18_RS19930

55. isoheptadecanoyl-phosphatidylserine decarboxylase (rxn10232_c0), EC 4.1.1.65
   2 H+ + Diisoheptadecanoylphosphatidylserine <=> CO2 + Diisoheptadecanoylphosphatidylethanolamine  (cytosol)
   Genes: AAT18_RS19925

56. isoheptadecanoyl-CDPdiacylglycerol:sn-glycerol-3-phosphate 3-phosphatidyltransferase (rxn10259_c0), EC 2.7.8.5
   Glycerol-3-phosphate + CDP-1,2-diisoheptadecanoylglycerol <=> CMP + Diisoheptadecanoylphosphatidylglycerophosphate  (cytosol)
   Genes: AAT18_RS11785 and AAT18_RS12400 and AAT18_RS14115

57. isoheptadecanoyl-Phosphatidylglycerophosphate phosphohydrolase (rxn10265_c0), EC 3.1.3.27
   H2O + Diisoheptadecanoylphosphatidylglycerophosphate => Phosphate + H+ + Diisoheptadecanoylphosphatidylglycerol  (cytosol)

58. isoheptadecanoyl-cardiolipin synthase (rxn10337_c0)
   2 Diisoheptadecanoylphosphatidylglycerol => Glycerol + Isoheptadecanoylcardiolipin (B. subtilis)  (cytosol)

59. 3-methylbutanoyl-CoA:[acyl-carrier-protein] transferase (rxn05383_c0), EC 2.3.1.0
   Isovaleryl-CoA + ACP <=> CoA + H+ + isovaleryl-ACP  (cytosol)
   Genes: AAT18_RS14385 and AAT18_RS15805

60. 3-methylbutanoyl-ACP:malonyl-[acyl-carrier-protein] C-acyltransferase (decarboxylating) (rxn05384_c0), EC 2.3.1.0
   Malonyl-acyl-carrierprotein- + isovaleryl-ACP => CO2 + ACP + 5-methyl-3-oxo-hexanoyl-ACP  (cytosol)
   Genes: AAT18_RS01400 and AAT18_RS22325 and AAT18_RS15815 and AAT18_RS09075 and AAT18_RS01345

61. 5-methyl-3-oxo-hexanoyl-ACP:NADP+ oxidoreductase (rxn05385_c0), EC 1.1.1.0
   NADPH + H+ + 5-methyl-3-oxo-hexanoyl-ACP <=> NADP + 5-methyl-3-hydroxy-hexanoyl-ACP  (cytosol)
   Genes: AAT18_RS18520 and AAT18_RS24675 and AAT18_RS05590 and AAT18_RS02670 and AAT18_RS05400 and AAT18_RS03080 and AAT18_RS21795 and AAT18_RS05485 and AAT18_RS05470 and AAT18_RS23600 and AAT18_RS24220 and AAT18_RS24605 and AAT18_RS22355 and AAT18_RS07970 and AAT18_RS21325 and AAT18_RS24570 and AAT18_RS02085 and AAT18_RS22210 and AAT18_RS21845 and AAT18_RS25130 and AAT18_RS24690 and AAT18_RS23665 and AAT18_RS09080 and AAT18_RS13295 and AAT18_RS23000 and AAT18_RS25115 and AAT18_RS04300 and AAT18_RS04015 and AAT18_RS21190 and AAT18_RS13345 and AAT18_RS23990 and AAT18_RS26390 and AAT18_RS22170 and AAT18_RS00480 and AAT18_RS21870 and AAT18_RS10440 and AAT18_RS05385 and AAT18_RS09450 and AAT18_RS23040 and AAT18_RS24225 and AAT18_RS23660

62. 5-methyl-3-hydroxy-hexanoyl-ACP hydro-lyase (rxn05386_c0), EC 4.2.1.0
   5-methyl-3-hydroxy-hexanoyl-ACP => H2O + 5-methyl-trans-hex-2-enoyl-ACP  (cytosol)

63. 5-methyl-trans-hex-2-enoyl-ACP:NADP+ oxidoreductase (A-specific) (rxn05387_c0), EC 1.3.1.0
   NADPH + H+ + 5-methyl-trans-hex-2-enoyl-ACP => NADP + 5-methyl-hexanoyl-ACP  (cytosol)
   Genes: AAT18_RS19560

64. 5-methyl-hexanoyl-ACP:malonyl-[acyl-carrier-protein] C-acyltransferase (decarboxylating) (rxn05388_c0), EC 2.3.1.0
   Malonyl-acyl-carrierprotein- + 5-methyl-hexanoyl-ACP => CO2 + ACP + 7-methyl-3-oxo-octanoyl-ACP  (cytosol)
   Genes: AAT18_RS01400 and AAT18_RS22325 and AAT18_RS15815 and AAT18_RS09075 and AAT18_RS01345

65. 7-methyl-3-oxo-octanoyl-ACP:NADP+ oxidoreductase (rxn05389_c0), EC 1.1.1.0
   NADPH + H+ + 7-methyl-3-oxo-octanoyl-ACP <=> NADP + 7-methyl-3-hydroxy-octanoyl-ACP  (cytosol)
   Genes: AAT18_RS18520 and AAT18_RS24675 and AAT18_RS02670 and AAT18_RS05590 and AAT18_RS05400 and AAT18_RS03080 and AAT18_RS21795 and AAT18_RS05485 and AAT18_RS05470 and AAT18_RS23600 and AAT18_RS24220 and AAT18_RS24605 and AAT18_RS22355 and AAT18_RS07970 and AAT18_RS21325 and AAT18_RS24570 and AAT18_RS02085 and AAT18_RS22210 and AAT18_RS21845 and AAT18_RS25130 and AAT18_RS24690 and AAT18_RS23665 and AAT18_RS09080 and AAT18_RS13295 and AAT18_RS23000 and AAT18_RS04300 and AAT18_RS25115 and AAT18_RS04015 and AAT18_RS21190 and AAT18_RS13345 and AAT18_RS23990 and AAT18_RS26390 and AAT18_RS22170 and AAT18_RS00480 and AAT18_RS05385 and AAT18_RS10440 and AAT18_RS21870 and AAT18_RS09450 and AAT18_RS23040 and AAT18_RS24225 and AAT18_RS23660

66. 7-methyl-3-hydroxy-octanoyl-ACP hydro-lyase (rxn05390_c0), EC 4.2.1.0
   7-methyl-3-hydroxy-octanoyl-ACP => H2O + 7-methyl-trans-oct-2-enoyl-ACP  (cytosol)

67. 7-methyl-trans-oct-2-enoyl-ACP:NAD+ oxidoreductase (A-specific) (rxn05440_c0), EC 1.3.1.0
   NADH + H+ + 7-methyl-trans-oct-2-enoyl-ACP => NAD + 7-methyl-octanoyl-ACP  (cytosol)
   Genes: AAT18_RS13350

68. 7-methyl-octanoyl-ACP:malonyl-[acyl-carrier-protein] C-acyltransferase (decarboxylating) (rxn05392_c0), EC 2.3.1.0
   Malonyl-acyl-carrierprotein- + 7-methyl-octanoyl-ACP => CO2 + ACP + 9-methyl-3-oxo-decanoyl-ACP  (cytosol)
   Genes: AAT18_RS01400 and AAT18_RS22325 and AAT18_RS15815 and AAT18_RS09075 and AAT18_RS01345

69. 9-methyl-3-oxo-decanoyl-ACP:NADP+ oxidoreductase (rxn05393_c0), EC 1.1.1.0
   NADPH + H+ + 9-methyl-3-oxo-decanoyl-ACP <=> NADP + 9-methyl-3-hydroxy-decanoyl-ACP  (cytosol)
   Genes: AAT18_RS18520 and AAT18_RS24675 and AAT18_RS05590 and AAT18_RS02670 and AAT18_RS05400 and AAT18_RS03080 and AAT18_RS21795 and AAT18_RS05485 and AAT18_RS05470 and AAT18_RS23600 and AAT18_RS24220 and AAT18_RS24605 and AAT18_RS22355 and AAT18_RS07970 and AAT18_RS21325 and AAT18_RS24570 and AAT18_RS02085 and AAT18_RS22210 and AAT18_RS21845 and AAT18_RS25130 and AAT18_RS24690 and AAT18_RS23665 and AAT18_RS09080 and AAT18_RS13295 and AAT18_RS23000 and AAT18_RS04300 and AAT18_RS25115 and AAT18_RS04015 and AAT18_RS21190 and AAT18_RS13345 and AAT18_RS23990 and AAT18_RS26390 and AAT18_RS22170 and AAT18_RS00480 and AAT18_RS21870 and AAT18_RS05385 and AAT18_RS10440 and AAT18_RS09450 and AAT18_RS23040 and AAT18_RS24225 and AAT18_RS23660

70. 9-methyl-3-hydroxy-decanoyl-ACP hydro-lyase (rxn05394_c0), EC 4.2.1.0
   9-methyl-3-hydroxy-decanoyl-ACP => H2O + 9-methyl-trans-dec-2-enoyl-ACP  (cytosol)

71. 9-methyl-trans-dec-2-enoyl-ACP:NAD+ oxidoreductase (A-specific) (rxn05441_c0), EC 1.3.1.0
   NADH + H+ + 9-methyl-trans-dec-2-enoyl-ACP => NAD + 9-methyl-decanoyl-ACP  (cytosol)
   Genes: AAT18_RS13350

72. 9-methyl-decanoyl-ACP:malonyl-[acyl-carrier-protein] C-acyltransferase (decarboxylating) (rxn05396_c0), EC 2.3.1.0
   Malonyl-acyl-carrierprotein- + 9-methyl-decanoyl-ACP => CO2 + ACP + 11-methyl-3-oxo-dodecanoyl-ACP  (cytosol)
   Genes: AAT18_RS01400 and AAT18_RS22325 and AAT18_RS15815 and AAT18_RS09075 and AAT18_RS01345

73. 11-methyl-3-oxo-dodecanoyl-ACP:NADP+ oxidoreductase (rxn05397_c0), EC 1.1.1.0
   NADPH + H+ + 11-methyl-3-oxo-dodecanoyl-ACP <=> NADP + 11-methyl-3-hydroxy-dodecanoyl-ACP  (cytosol)
   Genes: AAT18_RS18520 and AAT18_RS24675 and AAT18_RS02670 and AAT18_RS05590 and AAT18_RS05400 and AAT18_RS03080 and AAT18_RS21795 and AAT18_RS05485 and AAT18_RS23600 and AAT18_RS05470 and AAT18_RS24220 and AAT18_RS24605 and AAT18_RS22355 and AAT18_RS07970 and AAT18_RS21325 and AAT18_RS24570 and AAT18_RS02085 and AAT18_RS22210 and AAT18_RS21845 and AAT18_RS25130 and AAT18_RS24690 and AAT18_RS23665 and AAT18_RS09080 and AAT18_RS13295 and AAT18_RS23000 and AAT18_RS25115 and AAT18_RS04300 and AAT18_RS04015 and AAT18_RS21190 and AAT18_RS13345 and AAT18_RS23990 and AAT18_RS26390 and AAT18_RS22170 and AAT18_RS00480 and AAT18_RS05385 and AAT18_RS10440 and AAT18_RS21870 and AAT18_RS09450 and AAT18_RS23040 and AAT18_RS24225 and AAT18_RS23660

74. 11-methyl-3-hydroxy-dodecanoyl-ACP hydro-lyase (rxn05398_c0), EC 4.2.1.0
   11-methyl-3-hydroxy-dodecanoyl-ACP => H2O + 11-methyl-trans-dodec-2-enoyl-ACP  (cytosol)

75. 11-methyl-trans-dodec-2-enoyl-ACP:NAD+ oxidoreductase (A-specific) (rxn05442_c0), EC 1.3.1.0
   NADH + H+ + 11-methyl-trans-dodec-2-enoyl-ACP => NAD + 11-methyl-dodecanoyl-ACP  (cytosol)
   Genes: AAT18_RS13350

76. 11-methyl-dodecanoyl-ACP:malonyl-[acyl-carrier-protein] C-acyltransferase (decarboxylating) (rxn05400_c0), EC 2.3.1.0
   Malonyl-acyl-carrierprotein- + 11-methyl-dodecanoyl-ACP => CO2 + ACP + 13-methyl-3-oxo-tetra-decanoyl-ACP  (cytosol)
   Genes: AAT18_RS01400 and AAT18_RS22325 and AAT18_RS15815 and AAT18_RS09075 and AAT18_RS01345

77. 13-methyl-3-oxo-tetra-decanoyl-ACP:NADP+ oxidoreductase (rxn05401_c0), EC 1.1.1.0
   NADPH + H+ + 13-methyl-3-oxo-tetra-decanoyl-ACP <=> NADP + 13-methyl-3-hydroxy-tetra-decanoyl-ACP  (cytosol)
   Genes: AAT18_RS18520 and AAT18_RS24675 and AAT18_RS02670 and AAT18_RS05590 and AAT18_RS05400 and AAT18_RS03080 and AAT18_RS21795 and AAT18_RS05485 and AAT18_RS05470 and AAT18_RS23600 and AAT18_RS24220 and AAT18_RS24605 and AAT18_RS22355 and AAT18_RS07970 and AAT18_RS21325 and AAT18_RS24570 and AAT18_RS02085 and AAT18_RS22210 and AAT18_RS21845 and AAT18_RS25130 and AAT18_RS24690 and AAT18_RS23665 and AAT18_RS09080 and AAT18_RS13295 and AAT18_RS23000 and AAT18_RS04300 and AAT18_RS25115 and AAT18_RS04015 and AAT18_RS21190 and AAT18_RS13345 and AAT18_RS23990 and AAT18_RS26390 and AAT18_RS22170 and AAT18_RS00480 and AAT18_RS05385 and AAT18_RS10440 and AAT18_RS21870 and AAT18_RS09450 and AAT18_RS23040 and AAT18_RS24225 and AAT18_RS23660

78. 13-methyl-3-hydroxy-tetra-decanoyl-ACP hydro-lyase (rxn05402_c0), EC 4.2.1.0
   13-methyl-3-hydroxy-tetra-decanoyl-ACP => H2O + 13-methyl-trans-tetra-dec-2-enoyl-ACP  (cytosol)

79. 13-methyl-trans-tetra-dec-2-enoyl-ACP:NAD+ oxidoreductase (A-specific) (rxn05443_c0), EC 1.3.1.0
   NADH + H+ + 13-methyl-trans-tetra-dec-2-enoyl-ACP => NAD + 13-methyl-tetra-decanoyl-ACP  (cytosol)
   Genes: AAT18_RS13350

80. 13-methyl-tetra-decanoyl-ACP:malonyl-[acyl-carrier-protein] C-acyltransferase (decarboxylating) (rxn05404_c0), EC 2.3.1.0
   Malonyl-acyl-carrierprotein- + 13-methyl-tetra-decanoyl-ACP => CO2 + ACP + 15-methyl-3-oxo-hexa-decanoyl-ACP  (cytosol)
   Genes: AAT18_RS01400 and AAT18_RS22325 and AAT18_RS15815 and AAT18_RS09075 and AAT18_RS01345

81. 15-methyl-3-oxo-hexa-decanoyl-ACP:NADP+ oxidoreductase (rxn05405_c0), EC 1.1.1.0
   NADPH + H+ + 15-methyl-3-oxo-hexa-decanoyl-ACP <=> NADP + 15-methyl-3-hydroxy-hexa-decanoyl-ACP  (cytosol)
   Genes: AAT18_RS18520 and AAT18_RS24675 and AAT18_RS05590 and AAT18_RS02670 and AAT18_RS05400 and AAT18_RS03080 and AAT18_RS21795 and AAT18_RS05485 and AAT18_RS23600 and AAT18_RS05470 and AAT18_RS24220 and AAT18_RS24605 and AAT18_RS22355 and AAT18_RS07970 and AAT18_RS21325 and AAT18_RS24570 and AAT18_RS02085 and AAT18_RS22210 and AAT18_RS21845 and AAT18_RS25130 and AAT18_RS24690 and AAT18_RS23665 and AAT18_RS09080 and AAT18_RS13295 and AAT18_RS23000 and AAT18_RS04300 and AAT18_RS25115 and AAT18_RS04015 and AAT18_RS21190 and AAT18_RS13345 and AAT18_RS23990 and AAT18_RS26390 and AAT18_RS22170 and AAT18_RS00480 and AAT18_RS21870 and AAT18_RS10440 and AAT18_RS05385 and AAT18_RS09450 and AAT18_RS23040 and AAT18_RS24225 and AAT18_RS23660

82. 15-methyl-3-hydroxy-hexa-decanoyl-ACP hydro-lyase (rxn05406_c0), EC 4.2.1.0
   15-methyl-3-hydroxy-hexa-decanoyl-ACP => H2O + 15-methyl-trans-hexa-dec-2-enoyl-ACP  (cytosol)

83. 15-methyl-trans-hexa-dec-2-enoyl-ACP:NADP+ oxidoreductase (A-specific) (rxn05407_c0), EC 1.3.1.0
   NADPH + H+ + 15-methyl-trans-hexa-dec-2-enoyl-ACP => NADP + 15-methyl-hexa-decanoyl-ACP  (cytosol)
   Genes: AAT18_RS19560

84. 15-methyl-trans-hexa-dec-2-enoyl-ACP:NAD+ oxidoreductase (A-specific) (rxn05444_c0), EC 1.3.1.0
   NADH + H+ + 15-methyl-trans-hexa-dec-2-enoyl-ACP => NAD + 15-methyl-hexa-decanoyl-ACP  (cytosol)
   Genes: AAT18_RS13350

85. 13-methyl-trans-tetra-dec-2-enoyl-ACP:NADP+ oxidoreductase (A-specific) (rxn05403_c0), EC 1.3.1.0
   NADPH + H+ + 13-methyl-trans-tetra-dec-2-enoyl-ACP => NADP + 13-methyl-tetra-decanoyl-ACP  (cytosol)
   Genes: AAT18_RS19560

86. 11-methyl-trans-dodec-2-enoyl-ACP:NADP+ oxidoreductase (A-specific) (rxn05399_c0), EC 1.3.1.0
   NADPH + H+ + 11-methyl-trans-dodec-2-enoyl-ACP => NADP + 11-methyl-dodecanoyl-ACP  (cytosol)
   Genes: AAT18_RS19560

87. 9-methyl-trans-dec-2-enoyl-ACP:NADP+ oxidoreductase (A-specific) (rxn05395_c0), EC 1.3.1.0
   NADPH + H+ + 9-methyl-trans-dec-2-enoyl-ACP => NADP + 9-methyl-decanoyl-ACP  (cytosol)
   Genes: AAT18_RS19560

88. 7-methyl-trans-oct-2-enoyl-ACP:NADP+ oxidoreductase (A-specific) (rxn05391_c0), EC 1.3.1.0
   NADPH + H+ + 7-methyl-trans-oct-2-enoyl-ACP => NADP + 7-methyl-octanoyl-ACP  (cytosol)
   Genes: AAT18_RS19560

89. 5-methyl-trans-hex-2-enoyl-ACP:NAD+ oxidoreductase (A-specific) (rxn05439_c0), EC 1.3.1.0
   NADH + H+ + 5-methyl-trans-hex-2-enoyl-ACP => NAD + 5-methyl-hexanoyl-ACP  (cytosol)
   Genes: AAT18_RS13350

90. 4-methyl-3-oxo-pentanoyl-ACP:NADP+ oxidoreductase (rxn05410_c0), EC 1.1.1.0
   NADPH + H+ + 4-methyl-3-oxo-pentanoyl-ACP <=> NADP + 4-methyl-3-hydroxy-pentanoyl-ACP  (cytosol)
   Genes: AAT18_RS18520 and AAT18_RS24675 and AAT18_RS02670 and AAT18_RS05590 and AAT18_RS05400 and AAT18_RS03080 and AAT18_RS21795 and AAT18_RS05485 and AAT18_RS23600 and AAT18_RS05470 and AAT18_RS24220 and AAT18_RS24605 and AAT18_RS22355 and AAT18_RS07970 and AAT18_RS21325 and AAT18_RS24570 and AAT18_RS02085 and AAT18_RS22210 and AAT18_RS21845 and AAT18_RS25130 and AAT18_RS24690 and AAT18_RS23665 and AAT18_RS09080 and AAT18_RS13295 and AAT18_RS23000 and AAT18_RS25115 and AAT18_RS04300 and AAT18_RS04015 and AAT18_RS21190 and AAT18_RS13345 and AAT18_RS23990 and AAT18_RS26390 and AAT18_RS22170 and AAT18_RS00480 and AAT18_RS05385 and AAT18_RS10440 and AAT18_RS21870 and AAT18_RS09450 and AAT18_RS23040 and AAT18_RS24225 and AAT18_RS23660

91. 4-methyl-3-oxo-hexanoyl-ACP:NADP+ oxidoreductase (rxn05360_c0), EC 1.1.1.0
   NADPH + H+ + 4-methyl-3-oxo-hexanoyl-ACP <=> NADP + 4-methyl-3-hydroxy-hexanoyl-ACP  (cytosol)
   Genes: AAT18_RS18520 and AAT18_RS24675 and AAT18_RS05590 and AAT18_RS02670 and AAT18_RS05400 and AAT18_RS03080 and AAT18_RS21795 and AAT18_RS05485 and AAT18_RS05470 and AAT18_RS23600 and AAT18_RS24220 and AAT18_RS24605 and AAT18_RS22355 and AAT18_RS07970 and AAT18_RS21325 and AAT18_RS24570 and AAT18_RS02085 and AAT18_RS22210 and AAT18_RS21845 and AAT18_RS25130 and AAT18_RS24690 and AAT18_RS23665 and AAT18_RS09080 and AAT18_RS13295 and AAT18_RS23000 and AAT18_RS25115 and AAT18_RS04300 and AAT18_RS04015 and AAT18_RS21190 and AAT18_RS13345 and AAT18_RS23990 and AAT18_RS26390 and AAT18_RS22170 and AAT18_RS00480 and AAT18_RS21870 and AAT18_RS10440 and AAT18_RS05385 and AAT18_RS09450 and AAT18_RS23040 and AAT18_RS24225 and AAT18_RS23660

92. 4-methyl-3-hydroxy-hexanoyl-ACP hydro-lyase (rxn05361_c0), EC 4.2.1.0
   4-methyl-3-hydroxy-hexanoyl-ACP => H2O + 4-methyl-trans-hex-2-enoyl-ACP  (cytosol)

93. 4-methyl-trans-hex-2-enoyl-ACP:NADP+ oxidoreductase (A-specific) (rxn05362_c0), EC 1.3.1.0
   NADPH + H+ + 4-methyl-trans-hex-2-enoyl-ACP => NADP + 4-methyl-hexanoyl-ACP  (cytosol)
   Genes: AAT18_RS19560

94. 4-methyl-hexanoyl-ACP:malonyl-[acyl-carrier-protein] C-acyltransferase (decarboxylating) (rxn05363_c0), EC 2.3.1.0
   Malonyl-acyl-carrierprotein- + 4-methyl-hexanoyl-ACP => CO2 + ACP + 6-methyl-3-oxo-octanoyl-ACP  (cytosol)
   Genes: AAT18_RS01400 and AAT18_RS22325 and AAT18_RS15815 and AAT18_RS09075 and AAT18_RS01345

95. 6-methyl-3-oxo-octanoyl-ACP:NADP+ oxidoreductase (rxn05364_c0), EC 1.1.1.0
   NADPH + H+ + 6-methyl-3-oxo-octanoyl-ACP <=> NADP + 6-methyl-3-hydroxy-octanoyl-ACP  (cytosol)
   Genes: AAT18_RS18520 and AAT18_RS24675 and AAT18_RS05590 and AAT18_RS02670 and AAT18_RS05400 and AAT18_RS03080 and AAT18_RS21795 and AAT18_RS05485 and AAT18_RS05470 and AAT18_RS23600 and AAT18_RS24220 and AAT18_RS24605 and AAT18_RS22355 and AAT18_RS07970 and AAT18_RS21325 and AAT18_RS24570 and AAT18_RS02085 and AAT18_RS22210 and AAT18_RS21845 and AAT18_RS25130 and AAT18_RS24690 and AAT18_RS23665 and AAT18_RS09080 and AAT18_RS13295 and AAT18_RS23000 and AAT18_RS04300 and AAT18_RS25115 and AAT18_RS04015 and AAT18_RS21190 and AAT18_RS13345 and AAT18_RS23990 and AAT18_RS26390 and AAT18_RS22170 and AAT18_RS00480 and AAT18_RS21870 and AAT18_RS05385 and AAT18_RS10440 and AAT18_RS09450 and AAT18_RS23040 and AAT18_RS24225 and AAT18_RS23660

96. 6-methyl-3-hydroxy-octanoyl-ACP hydro-lyase (rxn05365_c0), EC 4.2.1.0
   6-methyl-3-hydroxy-octanoyl-ACP => H2O + 6-methyl-trans-oct-2-enoyl-ACP  (cytosol)

97. 6-methyl-trans-oct-2-enoyl-ACP:NAD+ oxidoreductase (A-specific) (rxn05434_c0), EC 1.3.1.0
   NADH + H+ + 6-methyl-trans-oct-2-enoyl-ACP => NAD + 6-methyl-octanoyl-ACP  (cytosol)
   Genes: AAT18_RS13350

98. 6-methyl-octanoyl-ACP:malonyl-[acyl-carrier-protein] C-acyltransferase (decarboxylating) (rxn05367_c0), EC 2.3.1.0
   Malonyl-acyl-carrierprotein- + 6-methyl-octanoyl-ACP => CO2 + ACP + 8-methyl-3-oxo-decanoyl-ACP  (cytosol)
   Genes: AAT18_RS01400 and AAT18_RS22325 and AAT18_RS15815 and AAT18_RS09075 and AAT18_RS01345

99. 8-methyl-3-oxo-decanoyl-ACP:NADP+ oxidoreductase (rxn05368_c0), EC 1.1.1.0
   NADPH + H+ + 8-methyl-3-oxo-decanoyl-ACP <=> NADP + 8-methyl-3-hydroxy-decanoyl-ACP  (cytosol)
   Genes: AAT18_RS18520 and AAT18_RS24675 and AAT18_RS02670 and AAT18_RS05590 and AAT18_RS05400 and AAT18_RS03080 and AAT18_RS21795 and AAT18_RS05485 and AAT18_RS23600 and AAT18_RS05470 and AAT18_RS24220 and AAT18_RS24605 and AAT18_RS22355 and AAT18_RS07970 and AAT18_RS21325 and AAT18_RS24570 and AAT18_RS02085 and AAT18_RS22210 and AAT18_RS21845 and AAT18_RS25130 and AAT18_RS24690 and AAT18_RS23665 and AAT18_RS09080 and AAT18_RS13295 and AAT18_RS23000 and AAT18_RS04300 and AAT18_RS25115 and AAT18_RS04015 and AAT18_RS21190 and AAT18_RS13345 and AAT18_RS23990 and AAT18_RS26390 and AAT18_RS22170 and AAT18_RS00480 and AAT18_RS05385 and AAT18_RS10440 and AAT18_RS21870 and AAT18_RS09450 and AAT18_RS23040 and AAT18_RS24225 and AAT18_RS23660

100. 8-methyl-3-hydroxy-decanoyl-ACP hydro-lyase (rxn05369_c0), EC 4.2.1.0
   8-methyl-3-hydroxy-decanoyl-ACP => H2O + 8-methyl-trans-dec-2-enoyl-ACP  (cytosol)

101. 8-methyl-trans-dec-2-enoyl-ACP:NAD+ oxidoreductase (A-specific) (rxn05435_c0), EC 1.3.1.0
   NADH + H+ + 8-methyl-trans-dec-2-enoyl-ACP => NAD + 8-methyl-decanoyl-ACP  (cytosol)
   Genes: AAT18_RS13350

102. 8-methyl-decanoyl-ACP:malonyl-[acyl-carrier-protein] C-acyltransferase (decarboxylating) (rxn05371_c0), EC 2.3.1.0
   Malonyl-acyl-carrierprotein- + 8-methyl-decanoyl-ACP => CO2 + ACP + 10-methyl-3-oxo-dodecanoyl-ACP  (cytosol)
   Genes: AAT18_RS01400 and AAT18_RS22325 and AAT18_RS15815 and AAT18_RS09075 and AAT18_RS01345

103. 10-methyl-3-oxo-dodecanoyl-ACP:NADP+ oxidoreductase (rxn05372_c0), EC 1.1.1.0
   NADPH + H+ + 10-methyl-3-oxo-dodecanoyl-ACP <=> NADP + 10-methyl-3-hydroxy-dodecanoyl-ACP  (cytosol)
   Genes: AAT18_RS18520 and AAT18_RS24675 and AAT18_RS05590 and AAT18_RS02670 and AAT18_RS05400 and AAT18_RS03080 and AAT18_RS21795 and AAT18_RS05485 and AAT18_RS05470 and AAT18_RS23600 and AAT18_RS24220 and AAT18_RS24605 and AAT18_RS22355 and AAT18_RS07970 and AAT18_RS21325 and AAT18_RS24570 and AAT18_RS02085 and AAT18_RS22210 and AAT18_RS21845 and AAT18_RS25130 and AAT18_RS24690 and AAT18_RS23665 and AAT18_RS09080 and AAT18_RS13295 and AAT18_RS23000 and AAT18_RS04300 and AAT18_RS25115 and AAT18_RS04015 and AAT18_RS21190 and AAT18_RS13345 and AAT18_RS23990 and AAT18_RS26390 and AAT18_RS22170 and AAT18_RS00480 and AAT18_RS21870 and AAT18_RS10440 and AAT18_RS05385 and AAT18_RS09450 and AAT18_RS23040 and AAT18_RS24225 and AAT18_RS23660

104. 10-methyl-3-hydroxy-dodecanoyl-ACP hydro-lyase (rxn05373_c0), EC 4.2.1.0
   10-methyl-3-hydroxy-dodecanoyl-ACP => H2O + 10-methyl-trans-dodec-2-enoyl-ACP  (cytosol)

105. 10-methyl-trans-dodec-2-enoyl-ACP:NADP+ oxidoreductase (A-specific) (rxn05374_c0), EC 1.3.1.0
   NADPH + H+ + 10-methyl-trans-dodec-2-enoyl-ACP => NADP + 10-methyl-dodecanoyl-ACP  (cytosol)
   Genes: AAT18_RS19560

106. 10-methyl-dodecanoyl-ACP:malonyl-[acyl-carrier-protein] C-acyltransferase (decarboxylating) (rxn05375_c0), EC 2.3.1.0
   Malonyl-acyl-carrierprotein- + 10-methyl-dodecanoyl-ACP => CO2 + ACP + 12-methyl-3-oxo-tetra-decanoyl-ACP  (cytosol)
   Genes: AAT18_RS01400 and AAT18_RS22325 and AAT18_RS15815 and AAT18_RS09075 and AAT18_RS01345

107. 12-methyl-3-oxo-tetra-decanoyl-ACP:NADP+ oxidoreductase (rxn05376_c0), EC 1.1.1.0
   NADPH + H+ + 12-methyl-3-oxo-tetra-decanoyl-ACP <=> NADP + 12-methyl-3-hydroxy-tetra-decanoyl-ACP  (cytosol)
   Genes: AAT18_RS18520 and AAT18_RS24675 and AAT18_RS05590 and AAT18_RS02670 and AAT18_RS05400 and AAT18_RS03080 and AAT18_RS21795 and AAT18_RS05485 and AAT18_RS23600 and AAT18_RS05470 and AAT18_RS24220 and AAT18_RS24605 and AAT18_RS22355 and AAT18_RS07970 and AAT18_RS21325 and AAT18_RS24570 and AAT18_RS02085 and AAT18_RS22210 and AAT18_RS21845 and AAT18_RS25130 and AAT18_RS24690 and AAT18_RS23665 and AAT18_RS09080 and AAT18_RS13295 and AAT18_RS23000 and AAT18_RS25115 and AAT18_RS04300 and AAT18_RS04015 and AAT18_RS21190 and AAT18_RS13345 and AAT18_RS23990 and AAT18_RS26390 and AAT18_RS22170 and AAT18_RS00480 and AAT18_RS21870 and AAT18_RS05385 and AAT18_RS10440 and AAT18_RS09450 and AAT18_RS23040 and AAT18_RS24225 and AAT18_RS23660

108. 12-methyl-3-hydroxy-tetra-decanoyl-ACP hydro-lyase (rxn05377_c0), EC 4.2.1.0
   12-methyl-3-hydroxy-tetra-decanoyl-ACP => H2O + 12-methyl-trans-tetra-dec-2-enoyl-ACP  (cytosol)

109. 12-methyl-trans-tetra-dec-2-enoyl-ACP:NAD+ oxidoreductase (A-specific) (rxn05437_c0), EC 1.3.1.0
   NADH + H+ + 12-methyl-trans-tetra-dec-2-enoyl-ACP => NAD + 12-methyl-tetra-decanoyl-ACP  (cytosol)
   Genes: AAT18_RS13350

110. 12-methyl-tetra-decanoyl-ACP:malonyl-[acyl-carrier-protein] C-acyltransferase (decarboxylating) (rxn05379_c0), EC 2.3.1.0
   Malonyl-acyl-carrierprotein- + 12-methyl-tetra-decanoyl-ACP => CO2 + ACP + 14-methyl-3-oxo-hexa-decanoyl-ACP  (cytosol)
   Genes: AAT18_RS01400 and AAT18_RS22325 and AAT18_RS15815 and AAT18_RS09075 and AAT18_RS01345